# Cardiolipin Biosynthesis CL(20:4(5Z,8Z,11Z,14Z)/14:0/16:0/18:4(6Z,9Z,12Z,15Z)) (SMP0229183)

Organism: Homo sapiens
Category: Metabolite Pathway / Metabolic

## Summary
Cardiolipin (CL) is an important component of the inner mitochondrial membrane where it constitutes about 20% of the total lipid composition. It is essential for the optimal function of numerous enzymes that are involved in mitochondrial energy metabolism (Wikipedia). Cardiolipin biosynthesis occurs mainly in the mitochondria, but there also exists an alternative synthesis route for CDP-diacylglycerol that takes place in the endoplasmic reticulum. This second route may supplement this pathway. All membrane-localized enzymes are coloured dark green in the image. First, dihydroxyacetone phosphate (or glycerone phosphate) from glycolysis is used by the cytosolic enzyme glycerol-3-phosphate dehydrogenase [NAD(+)] to synthesize sn-glycerol 3-phosphate. Second, the mitochondrial outer membrane enzyme glycerol-3-phosphate acyltransferase esterifies an acyl-group to the sn-1 position of sn-glycerol 3-phosphate to form 1-acyl-sn-glycerol 3-phosphate (lysophosphatidic acid or LPA). Third, the enzyme 1-acyl-sn-glycerol-3-phosphate acyltransferase converts LPA into phosphatidic acid (PA or 1,2-diacyl-sn-glycerol 3-phosphate) by esterifying an acyl-group to the sn-2 position of the glycerol backbone. PA is then transferred to the inner mitochondrial membrane to continue cardiolipin synthesis. Fourth, magnesium-dependent phosphatidate cytidylyltransferase catalyzes the conversion of PA into CDP-diacylglycerol. Fifth, CDP-diacylglycerol--glycerol-3-phosphate 3-phosphatidyltransferase synthesizes phosphatidylglycerophosphate (PGP). Sixth, phosphatidylglycerophosphatase and protein-tyrosine phosphatase dephosphorylates PGP to form phosphatidylglycerol (PG). Last, cardiolipin synthase catalyzes the synthesis of cardiolipin by transferring a phosphatidyl group from a second CDP-diacylglycerol to PG. It requires a divalent metal cation cofactor.

## Reactions among these elements
1. Dihydroxyacetone phosphate + NADH => Glycerol 3-phosphate + NAD; catalysed by Glycerol-3-phosphate dehydrogenase [NAD(+)], cytoplasmic (GPD1)
2. Arachidonyl-CoA + Glycerol 3-phosphate => Coenzyme A + LysoPA(20:4(5Z,8Z,11Z,14Z)/0:0); catalysed by Glycerol-3-phosphate acyltransferase (GPAM)

## Proteins
Glycerol-3-phosphate dehydrogenase [NAD(+)], cytoplasmic (GPD1, P21695); 1-Acyl-sn-glycerol-3-phosphate acyltransferase epsilon (AGPAT5, Q9NUQ2); Phosphatidate cytidylyltransferase 2 (CDS2, O95674); CDP-diacylglycerol--glycerol-3-phosphate 3-phosphatidyltransferase, mitochondrial (PGS1, Q32NB8); Phosphatidylglycerophosphatase and protein-tyrosine phosphatase 1 (PTPMT1, Q8WUK0); Cardiolipin synthase (CRLS1, Q9UJA2); Glycerol-3-phosphate acyltransferase

## Genes in the diagram
GPAM

## Metabolites
Arachidonyl-CoA; Coenzyme A; Cytidine monophosphate; Cytidine triphosphate; Dihydroxyacetone phosphate; Glycerol 3-phosphate; Hydrogen Ion; LysoPA(20:4(5Z,8Z,11Z,14Z)/0:0); NAD; NADH; PA(20:4(5Z,8Z,11Z,14Z)/14:0); PG(16:0/16:0); Phosphate; Pyrophosphate; Tetradecanoyl-CoA ; Water

## References
PMID 16678169, PMID 21173190, PMID 22409430, PMID 16460752, PMID 24549054, PMID 7772607, PMID 14702039, PMID 17974005